One subsystem of Enterococcus faecalis ATCC 29212 (maitevs/proyecto_redes), a genome-scale metabolic model of Enterococcus faecalis ATCC 29212: 5 reactions and 5 genes.
The model file names no subsystems; reactions are grouped by the subsystem or pathway that their identifiers have in BiGG, VMH, KEGG or MetaCyc, so a group may be only a fragment of its pathway.

- H+ + 3-hydroxy-L-kynurenine -> 3-Hydroxykynurenamine + CO2 in the cytosol. 3-Hydroxykynurenamine Decarboxy-Lyase (EC 4.1.1.-), encoded by WP_002355939.1.
- 2 3-hydroxyanthranilate + 4 O2 -> 4 H+ + 2 Hydrogen peroxide + Cinnavalininate + 2 Superoxide in the cytosol. Catalase, encoded by WP_002363969.1 or BQ6123_RS02390.
- 5-(beta-Formylethyl)-4,6-dihydroxypicolinate + H2O + NADP+ <-> 5-(beta-Carboxyethyl)-4,6-dihydroxypicolinate + 2 H+ + NADPH in the cytosol. 5-(2-Formylethyl)-4,6-dihydroxypicolinate: NADP+ Oxidoreductase, encoded by BQ6123_RS00675 or WP_010713505.1.
- 5-(beta-Formylethyl)-4,6-dihydroxypicolinate + H2O + NAD+ <-> 5-(beta-Carboxyethyl)-4,6-dihydroxypicolinate + 2 H+ + NADH in the cytosol. 5-(2-Formylethyl)-4,6-dihydroxypicolinate: NAD+ Oxidoreductase, encoded by WP_010713505.1 or BQ6123_RS00675.
- 3-hydroxyanthranilate <-> 2-Aminophenol + CO2 in the cytosol. 3-Hydroxyanthranilate carboxylyase, encoded by WP_002355939.1.

Genes: WP_002355939.1, WP_002363969.1, BQ6123_RS02390, BQ6123_RS00675, WP_010713505.1

Subsystem: Tryptophan metabolism